Pathway: Arginine biosynthesis - Streptococcus suis ST1 (serotype 1)
KEGG pathway srp00220
Organism: Streptococcus suis ST1 (serotype 1) (Prokaryotes > Bacteria > Bacilli > Streptococcus)
Derived from the reference map by orthology, which does not show that the pathway is active here.
Class: Metabolism > Amino acid metabolism

## Ornithine-ammonia cycle (module M00978, partly present)
(1) Ammonia => L-Glutamine. ATP + L-Glutamate + Ammonia <=> ADP + Orthophosphate + L-Glutamine (R00253, EC 6.3.1.2). Catalysed by glutamine synthetase: SSUST1_0171.
(2) L-Glutamine => Carbamoyl phosphate. 2 ATP + L-Glutamine + HCO3- + H2O <=> 2 ADP + Orthophosphate + L-Glutamate + Carbamoyl phosphate (R00575, EC 6.3.5.5). Catalysed by carbamoyl-phosphate synthase large subunit: carB (SSUST1_1043); carbamoyl-phosphate synthase small subunit: carA (SSUST1_1044).
(3) Carbamoyl phosphate => L-Citrulline. Carbamoyl phosphate + L-Ornithine <=> Orthophosphate + L-Citrulline (R01398, EC 2.1.3.3). Catalysed by ornithine carbamoyltransferase: SSUST1_1185.
(4) L-Citrulline => N-(L-Arginino)succinate. Reaction R01954. No gene is listed for this step.
(5) N-(L-Arginino)succinate => L-Arginine. N-(L-Arginino)succinate <=> Fumarate + L-Arginine (R01086, EC 4.3.2.1). Catalysed by argininosuccinate lyase: argH (SSUST1_1909).
(6) L-Arginine => CO2 + Ammonia. Reaction R13308. No gene is listed for this step.

## Further reactions
- Ammonia <=> Carbamoyl phosphate. ATP + Ammonia + HCO3- <=> ADP + Carbamoyl phosphate + H2O (R00150, EC 2.7.2.2). Catalysed by carbamate kinase: arcC (SSUST1_1184).
- L-Glutamate <=> Ammonia. L-Glutamate + NADP+ + H2O <=> 2-Oxoglutarate + Ammonia + NADPH + H+ (R00248, EC 1.4.1.4). Catalysed by glutamate dehydrogenase (NADP+): gdh (SSUST1_0247).
- L-Arginine <=> L-Citrulline. L-Arginine + H2O <=> L-Citrulline + Ammonia (R00552, EC 3.5.3.6). Catalysed by arginine deiminase: arcA (SSUST1_1187).
- L-Glutamine => Ammonia. L-Glutamine + H2O <=> L-Glutamate + Ammonia (R00256, EC 6.3.5.5). Catalysed by carbamoyl-phosphate synthase large subunit: carB; carbamoyl-phosphate synthase small subunit: carA.
- 2-Oxoglutarate => L-Glutamate. L-Alanine + 2-Oxoglutarate <=> Pyruvate + L-Glutamate (R00258, EC 2.6.1.2). Catalysed by alanine-synthesizing transaminase: SSUST1_0353.

## Compounds on the reference map, across all species
CO2; Ammonia; L-Glutamate; 2-Oxoglutarate; L-Aspartate; L-Arginine; L-Glutamine; L-Ornithine; Urea; Fumarate; Carbamoyl phosphate; L-Citrulline; N-Acetylornithine; N-Acetyl-L-glutamate; Urea-1-carboxylate; N-Acetyl-L-glutamate 5-semialdehyde; N-(L-Arginino)succinate; N-Acetyl-L-glutamate 5-phosphate; N-Acetyl-L-citrulline; LysW-L-glutamate; LysW-L-glutamyl 5-phosphate; LysW-L-glutamate 5-semialdehyde; LysW-L-ornithine

## Related pathways
- Citrate cycle (TCA cycle); Pyrimidine metabolism; Alanine, aspartate and glutamate metabolism; Arginine and proline metabolism; D-Amino acid metabolism; Nitrogen metabolism
